Glyoxylate and dicarboxylate metabolism in Acetobacterium woodii DSM 1030
Subsystem of KBase model GCF_000247605.1, a genome-scale metabolic model of Acetobacterium woodii DSM 1030. It holds 6 reactions and 10 genes.
The model file names no subsystems; reactions are grouped by the subsystem or pathway that their identifiers have in BiGG, VMH, KEGG or MetaCyc, so a group may be only a fragment of its pathway.

1. (R,R)-tartrate hydro-lyase (oxaloacetate-forming) (rxn00245_c0), EC 4.2.1.32
   Tartrate => H2O + Oxaloacetate  (cytosol)
   Genes: AWO_RS07035 or AWO_RS07030

2. Formate:NAD+ oxidoreductase (rxn00371_c0), EC 1.17.1.9, 1.2.1.2
   NAD + Formate => NADH + CO2  (cytosol)
   Genes: AWO_RS03445 or AWO_RS04170

3. 2-Phosphoglycolate phosphohydrolase (rxn00980_c0), EC 3.1.3.18
   H2O + 2-Phosphoglycolate => Phosphate + Glycolate  (cytosol)
   Genes: AWO_RS08600 and AWO_RS06505 and AWO_RS11425

4. Glycolate:oxygen 2-oxidoreductase (rxn00333_c0), EC 1.1.3.15
   O2 + Glycolate => H2O2 + Glyoxalate  (cytosol)
   Genes: AWO_RS04420

5. aldehyde dehydrogenase (glyoxylate, NAD) (rxn05734_c0)
   H2O + NAD + Glyoxalate <=> NADH + 2 H+ + Oxalate  (cytosol)
   Genes: AWO_RS00370 and AWO_RS17265

6. glycolaldehyde:NAD+ oxidoreductase (rxn00979_c0), EC 1.2.1.21
   H2O + NAD + Glycolaldehyde => NADH + 2 H+ + Glycolate  (cytosol)